One subsystem of EMBL GEMs Mycobacterium vanbaalenii PYR 1, a genome-scale metabolic model of Mycobacterium vanbaalenii PYR 1: 6 reactions and 8 genes.
The model file names no subsystems; reactions are grouped by the subsystem or pathway that their identifiers have in BiGG, VMH, KEGG or MetaCyc, so a group may be only a fragment of its pathway.

1. Lysine oxygenase, EC 1.13.12.2
   L-Lysine + O2 → CO2 + H+ + H2O + 5-Aminopentanamide  (cytosol)
   Genes: WP_041307229.1

2. APENTAMAH, EC 3.5.1.30
   H2O + 5-Aminopentanamide → 5-Aminopentanoate + Ammonia  (cytosol)
   Genes: WP_011778488.1

3. 5-aminopentanoate:2-oxoglutarate aminotransferase, EC 2.6.1.48
   2-Oxoglutarate + 5-Aminopentanoate ⇌ L-Glutamate + 5-Oxopentanoate  (cytosol)
   Genes: WP_011779063.1

4. Glutarate-semialdehyde:NAD+ oxidoreductase, EC 1.2.1.20
   H2O + NAD+ + 5-Oxopentanoate → 2 H+ + NADH + Glutarate  (cytosol)
   Genes: WP_003882601.1 or WP_011779083.1 or WP_011782022.1

5. Glutaryl-CoA synthetase, EC 6.2.1.6
   ATP + CoA + Glutarate → ADP + Phosphate + Glutaryl-CoA  (cytosol)

6. Glutaryl-CoA dehydrogenase (citosol), EC 1.3.99.7
   FAD + H+ + Glutaryl-CoA → Crotonoyl-CoA + CO2 + FADH2  (cytosol)
   Genes: WP_011779096.1 or WP_041308031.1

Genes: WP_011778488.1, WP_011779063.1, WP_011779096.1, WP_041308031.1, WP_041307229.1, WP_003882601.1, WP_011779083.1, WP_011782022.1

Subsystem: Lysine metabolism